One subsystem of bin45.mdl (vicru93/Community-scale-metabolic-modelling-in-AD), a genome-scale metabolic model of an organism or community that the file does not name: 15 reactions and 10 genes.
The model file names no subsystems; reactions are grouped by the subsystem or pathway that their identifiers have in BiGG, VMH, KEGG or MetaCyc, so a group may be only a fragment of its pathway.

1. 2-methylpropanoyl-CoA:enzyme N6-(dihydrolipoyl)lysine S-(2-methylpropanoyl)transferase, EC 2.3.1.168
   Dihydrolipoamide + Isobutyryl-CoA ⇌ CoA + S-(2-Methylpropionyl)-dihydrolipoamide  (cytosol)
   Genes: bin45_IDBA_re-assembly_contigs.fa_assembly.RAST.CDS.2163_mRNA and bin45_IDBA_re-assembly_contigs.fa_assembly.RAST.CDS.2163

2. rxn07431, EC 1.2.4.4
   Lipoamide + 2-Methyl-1-hydroxypropyl-TPP ⇌ TPP + S-(2-Methylpropionyl)-dihydrolipoamide  (cytosol)
   Genes: bin45_IDBA_re-assembly_contigs.fa_assembly.RAST.CDS.2164

3. rxn07434, EC 1.2.4.4
   TPP + H+ + 3MOP → CO2 + 2-Methyl-1-hydroxybutyl-TPP  (cytosol)
   Genes: bin45_IDBA_re-assembly_contigs.fa_assembly.RAST.CDS.2164

4. rxn07435, EC 1.2.4.4
   Lipoamide + 2-Methyl-1-hydroxybutyl-TPP ⇌ TPP + S-(2-Methylbutanoyl)-dihydrolipoamide-E  (cytosol)
   Genes: bin45_IDBA_re-assembly_contigs.fa_assembly.RAST.CDS.2164

5. rxn07433, EC 1.2.4.4
   Lipoamide + 3-Methyl-1-hydroxybutyl-TPP ⇌ TPP + S-(3-Methylbutanoyl)-dihydrolipoamide-E  (cytosol)
   Genes: bin45_IDBA_re-assembly_contigs.fa_assembly.RAST.CDS.2164

6. rxn07430, EC 1.2.4.4
   TPP + H+ + 3-Methyl-2-oxobutanoate → CO2 + 2-Methyl-1-hydroxypropyl-TPP  (cytosol)
   Genes: bin45_IDBA_re-assembly_contigs.fa_assembly.RAST.CDS.2164

7. rxn07432, EC 1.2.4.4
   TPP + H+ + 4MOP → CO2 + 3-Methyl-1-hydroxybutyl-TPP  (cytosol)
   Genes: bin45_IDBA_re-assembly_contigs.fa_assembly.RAST.CDS.2164

8. 3-methylbutanoyl-CoA:enzyme N6-(dihydrolipoyl)lysine S-(3-methylbutanoyl)transferase, EC 2.3.1.168
   Dihydrolipoamide + Isovaleryl-CoA ⇌ CoA + S-(3-Methylbutanoyl)-dihydrolipoamide-E  (cytosol)
   Genes: bin45_IDBA_re-assembly_contigs.fa_assembly.RAST.CDS.2163_mRNA and bin45_IDBA_re-assembly_contigs.fa_assembly.RAST.CDS.2163

9. (S)-2-methylbutanoyl-CoA:enzyme N6-(dihydrolipoyl)lysine S-(2-methylbutanoyl)transferase, EC 2.3.1.168
   Dihydrolipoamide + 2-Methylbutyryl-CoA ⇌ CoA + S-(2-Methylbutanoyl)-dihydrolipoamide-E  (cytosol)
   Genes: bin45_IDBA_re-assembly_contigs.fa_assembly.RAST.CDS.2163_mRNA and bin45_IDBA_re-assembly_contigs.fa_assembly.RAST.CDS.2163

10. (R)-Methylmalonyl-CoA CoA-carbonylmutase, EC 5.4.99.2
   Succinyl-CoA → L-methylmalonyl-CoA  (cytosol)
   Genes: bin45_IDBA_re-assembly_contigs.fa_assembly.RAST.CDS.705_mRNA and bin45_IDBA_re-assembly_contigs.fa_assembly.RAST.CDS.705

11. Methylmalonyl-CoA epimerase, EC 5.1.99.1
   L-methylmalonyl-CoA ⇌ D-methylmalonyl-CoA  (cytosol)
   Genes: bin45_IDBA_re-assembly_contigs.fa_assembly.RAST.CDS.706_mRNA and bin45_IDBA_re-assembly_contigs.fa_assembly.RAST.CDS.706

12. acetyl-CoA:propanoyl-CoA 2-C-acetyltransferase, EC 2.3.1.16, 2.3.1.9
   Acetyl-CoA + Propionyl-CoA ⇌ CoA + 2-Methylacetoacetyl-CoA  (cytosol)
   Genes: bin45_IDBA_re-assembly_contigs.fa_assembly.RAST.CDS.2071_mRNA and bin45_IDBA_re-assembly_contigs.fa_assembly.RAST.CDS.369 and bin45_IDBA_re-assembly_contigs.fa_assembly.RAST.CDS.2071

13. (2S,3S)-3-hydroxy-2-methylbutanoyl-CoA:NAD+ oxidoreductase, EC 1.1.1.178, 1.1.1.35
   NADH + H+ + 2-Methylacetoacetyl-CoA → 2-methyl-3-hydroxy-butyryl-CoA + NAD  (cytosol)

14. (2S,3S)-3-Hydroxy-2-methylbutanoyl-CoA hydro-liase, EC 4.2.1.17
   2-methyl-3-hydroxy-butyryl-CoA → Tiglyl-CoA + H2O  (cytosol)

15. L-Leucine:2-oxoglutarate aminotransferase, EC 2.6.1.42, 2.6.1.67, 2.6.1.6
   L-Glutamate + 4MOP → 2-Oxoglutarate + L-Leucine  (cytosol)

Genes: bin45_IDBA_re-assembly_contigs.fa_assembly.RAST.CDS.2164, bin45_IDBA_re-assembly_contigs.fa_assembly.RAST.CDS.2163_mRNA, bin45_IDBA_re-assembly_contigs.fa_assembly.RAST.CDS.2163, bin45_IDBA_re-assembly_contigs.fa_assembly.RAST.CDS.706_mRNA, bin45_IDBA_re-assembly_contigs.fa_assembly.RAST.CDS.706, bin45_IDBA_re-assembly_contigs.fa_assembly.RAST.CDS.705_mRNA, bin45_IDBA_re-assembly_contigs.fa_assembly.RAST.CDS.705, bin45_IDBA_re-assembly_contigs.fa_assembly.RAST.CDS.2071_mRNA, bin45_IDBA_re-assembly_contigs.fa_assembly.RAST.CDS.369, bin45_IDBA_re-assembly_contigs.fa_assembly.RAST.CDS.2071

Subsystem: Valine, leucine and isoleucine degradation